# Carbon metabolism - Pedobacter sp. D749
KEGG pathway pev01200
Organism: Pedobacter sp. D749 (Prokaryotes > Bacteria > Bacteroidota > Pedobacter)
The steps and any description are KEGG's general ones. This genome's genes are matched to them by orthology.
Only part of this genome's gene assignments is listed here.
Class: Pathway map

Carbon metabolism is the most basic aspect of life. This map presents an overall view of central carbon metabolism, where the number of carbons is shown for each compound denoted by a circle, excluding a cofactor (CoA, CoM, THF, or THMPT) that is replaced by an asterisk. The map contains carbon utilization pathways of glycolysis (map00010), pentose phosphate pathway (map00030), and citrate cycle (map00020), and six known carbon fixation pathways (map00710 and map00720) as well as some pathways of methane metabolism (map00680). The six carbon fixation pathways are: (1) reductive pentose phosphate cycle (Calvin cycle) in plants and cyanobacteria that perform oxygenic photosynthesis, (2) reductive citrate cycle in photosynthetic green sulfur bacteria and some chemolithoautotrophs, (3) 3-hydroxypropionate bi-cycle in photosynthetic green nonsulfur bacteria, two variants of 4-hydroxybutyrate pathways in Crenarchaeota called (4) hydroxypropionate-hydroxybutyrate cycle and (5) dicarboxylate-hydroxybutyrate cycle, and (6) reductive acetyl-CoA pathway in methanogenic bacteria.

## Pentose phosphate pathway (Pentose phosphate cycle) (module M00004, complete in this genome)
Step 1: beta-D-Glucose 6-phosphate => D-Glucono-1,5-lactone 6-phosphate. beta-D-Glucose 6-phosphate + NADP+ <=> D-Glucono-1,5-lactone 6-phosphate + NADPH + H+ (R02736, EC 1.1.1.363, 1.1.1.49). Catalysed by glucose-6-phosphate 1-dehydrogenase: zwf (KYH19_10055). Alternatively: beta-D-Glucose 6-phosphate + NAD+ <=> D-Glucono-1,5-lactone 6-phosphate + NADH + H+ (R10907, EC 1.1.1.363). Catalysed by glucose-6-phosphate 1-dehydrogenase: zwf.
Step 2: D-Glucono-1,5-lactone 6-phosphate => 6-Phospho-D-gluconate. D-Glucono-1,5-lactone 6-phosphate + H2O <=> 6-Phospho-D-gluconate (R02035, EC 3.1.1.31). Catalysed by 6-phosphogluconolactonase: pgl (KYH19_10060); 6-phosphogluconolactonase: KYH19_23750.
Step 3: 6-Phospho-D-gluconate => D-Ribulose 5-phosphate. 6-Phospho-D-gluconate + NADP+ <=> D-Ribulose 5-phosphate + CO2 + NADPH + H+ (R01528, EC 1.1.1.44). Catalysed by 6-phosphogluconate dehydrogenase: gndA (KYH19_10050). Alternatively: 6-Phospho-D-gluconate + NAD+ <=> D-Ribulose 5-phosphate + CO2 + NADH + H+ (R10221, EC 1.1.1.343). Catalysed by 6-phosphogluconate dehydrogenase: gndA.
Step 4: D-Ribulose 5-phosphate <=> D-Xylulose 5-phosphate (R01529, EC 5.1.3.1). Catalysed by ribulose-phosphate 3-epimerase: rpe (KYH19_09235).
Step 5: From the product of step 3: D-Ribulose 5-phosphate <=> D-Ribose 5-phosphate. D-Ribose 5-phosphate <=> D-Ribulose 5-phosphate (R01056, EC 5.3.1.6). Catalysed by ribose 5-phosphate isomerase A: rpiA (KYH19_15645); ribose 5-phosphate isomerase B: rpiB (KYH19_23145).
Step 6: D-Ribose 5-phosphate + D-Xylulose 5-phosphate <=> Sedoheptulose 7-phosphate + D-Glyceraldehyde 3-phosphate. Sedoheptulose 7-phosphate + D-Glyceraldehyde 3-phosphate <=> D-Ribose 5-phosphate + D-Xylulose 5-phosphate (R01641, EC 2.2.1.1). Catalysed by transketolase: KYH19_14435.
Step 7: Sedoheptulose 7-phosphate + D-Glyceraldehyde 3-phosphate <=> D-Erythrose 4-phosphate + D-Fructose 6-phosphate (R08575, EC 2.2.1.2). Catalysed by transaldolase: fsa (KYH19_07895).
Step 8: D-Erythrose 4-phosphate + D-Xylulose 5-phosphate <=> D-Fructose 6-phosphate + D-Glyceraldehyde 3-phosphate. D-Fructose 6-phosphate + D-Glyceraldehyde 3-phosphate <=> D-Erythrose 4-phosphate + D-Xylulose 5-phosphate (R01067, EC 2.2.1.1). Catalysed by transketolase: KYH19_14435.
Step 9: D-Fructose 6-phosphate <=> alpha-D-Glucose 6-phosphate. alpha-D-Glucose 6-phosphate <=> D-Fructose 6-phosphate (R13199, EC 5.3.1.9). Catalysed by glucose-6-phosphate isomerase: pgi (KYH19_17165).
Step 10: alpha-D-Glucose 6-phosphate <=> beta-D-Glucose 6-phosphate (R02739, EC 5.3.1.9). Catalysed by glucose-6-phosphate isomerase: pgi.

## Glycolysis (Embden-Meyerhof pathway), glucose => pyruvate (module M00001, complete in this genome)
Step 1: alpha-D-Glucose => alpha-D-Glucose 6-phosphate. ATP + alpha-D-Glucose <=> ADP + alpha-D-Glucose 6-phosphate (R01786, EC 2.7.1.2). Catalysed by glucokinase: KYH19_04840.
Step 2: alpha-D-Glucose 6-phosphate <=> D-Fructose 6-phosphate. Reaction R13199 (pgi), as in step 9 of module M00004.
Step 3: D-Fructose 6-phosphate => D-Fructose 1,6-bisphosphate. ATP + D-Fructose 6-phosphate <=> ADP + D-Fructose 1,6-bisphosphate (R00756, EC 2.7.1.11). Catalysed by 6-phosphofructokinase 1: pfkA (KYH19_02100), pfkA (KYH19_20580).
Step 4: D-Fructose 1,6-bisphosphate <=> Glycerone phosphate + D-Glyceraldehyde 3-phosphate (R01068, EC 4.1.2.13). Catalysed by fructose-bisphosphate aldolase, class II: fbaA (KYH19_12565).
Step 5: Glycerone phosphate <=> D-Glyceraldehyde 3-phosphate. D-Glyceraldehyde 3-phosphate <=> Glycerone phosphate (R01015, EC 5.3.1.1). Catalysed by triosephosphate isomerase (TIM): tpiA (KYH19_10595).
Step 6: D-Glyceraldehyde 3-phosphate <=> 3-Phospho-D-glyceroyl phosphate. D-Glyceraldehyde 3-phosphate + Orthophosphate + NAD+ <=> 3-Phospho-D-glyceroyl phosphate + NADH + H+ (R01061, EC 1.2.1.12). Catalysed by glyceraldehyde 3-phosphate dehydrogenase (phosphorylating): gap (KYH19_01780), gap (KYH19_02090).
Step 7: 3-Phospho-D-glyceroyl phosphate <=> 3-Phospho-D-glycerate. ATP + 3-Phospho-D-glycerate <=> ADP + 3-Phospho-D-glyceroyl phosphate (R01512, EC 2.7.2.3). Catalysed by phosphoglycerate kinase: KYH19_01795.
Step 8: 3-Phospho-D-glycerate <=> 2-Phospho-D-glycerate. 2-Phospho-D-glycerate <=> 3-Phospho-D-glycerate (R01518, EC 5.4.2.12). Catalysed by 2,3-bisphosphoglycerate-independent phosphoglycerate mutase: gpmI (KYH19_13680).
Step 9: 2-Phospho-D-glycerate <=> Phosphoenolpyruvate. 2-Phospho-D-glycerate <=> Phosphoenolpyruvate + H2O (R00658, EC 4.2.1.11). Catalysed by enolase 1/2/3: eno (KYH19_14730).
Step 10: Phosphoenolpyruvate => Pyruvate. ATP + Pyruvate <=> ADP + Phosphoenolpyruvate (R00200, EC 2.7.1.40). Catalysed by pyruvate kinase: pyk (KYH19_22810).

## Glycine cleavage system (module M00621, complete in this genome)
Step 1: Glycine + Lipoylprotein <=> [Protein]-S8-aminomethyldihydrolipoyllysine + CO2 (R03425, EC 1.4.4.2). Catalysed by glycine cleavage system P protein (glycine dehydrogenase): gcvP (KYH19_23870).
Step 2: [Protein]-S8-aminomethyldihydrolipoyllysine + Tetrahydrofolate <=> Dihydrolipoylprotein + 5,10-Methylenetetrahydrofolate + Ammonia (R04125, EC 2.1.2.10). Catalysed by glycine cleavage system T protein (aminomethyltransferase): gcvT (KYH19_17785).
Step 3: Dihydrolipoylprotein => Lipoylprotein. Dihydrolipoylprotein + NAD+ <=> Lipoylprotein + NADH + H+ (R03815, EC 1.8.1.4). Catalysed by dihydrolipoyl dehydrogenase: lpdA (KYH19_05150), lpdA (KYH19_17615).
Step 4: From the substrate of step 2: Glycine + Tetrahydrofolate => Ammonia + 5,10-Methylenetetrahydrofolate. Glycine + Tetrahydrofolate + NAD+ <=> 5,10-Methylenetetrahydrofolate + Ammonia + CO2 + NADH + H+ (R01221, EC 1.4.1.27). Catalysed by glycine cleavage system P protein (glycine dehydrogenase): gcvP; dihydrolipoyl dehydrogenase: lpdA; glycine cleavage system T protein (aminomethyltransferase): gcvT; glycine cleavage system H protein: gcvH (KYH19_22575).

## Reductive pentose phosphate cycle (Calvin cycle) (module M00165, partly present)
Step 1: CO2 + D-Ribulose 1,5-bisphosphate => 3-Phospho-D-glycerate. Reaction R00024.
Step 2: 3-Phospho-D-glycerate <=> 3-Phospho-D-glyceroyl phosphate. Reaction R01512 (KYH19_01795), as in step 7 of module M00001.
Step 3: 3-Phospho-D-glyceroyl phosphate <=> D-Glyceraldehyde 3-phosphate. Reaction R01061 (gap), as in step 6 of module M00001.
Step 4: D-Glyceraldehyde 3-phosphate <=> Glycerone phosphate. Reaction R01015 (tpiA), as in step 5 of module M00001.
Step 5: D-Glyceraldehyde 3-phosphate + Glycerone phosphate <=> D-Fructose 1,6-bisphosphate. Reaction R01068 (fbaA), as in step 4 of module M00001.
Step 6: D-Fructose 1,6-bisphosphate => D-Fructose 6-phosphate. D-Fructose 1,6-bisphosphate + H2O <=> D-Fructose 6-phosphate + Orthophosphate (R00762, EC 3.1.3.11). Catalysed by fructose-1,6-bisphosphatase I: fbp (KYH19_05210).
Step 7: D-Fructose 6-phosphate + D-Glyceraldehyde 3-phosphate <=> D-Erythrose 4-phosphate + D-Xylulose 5-phosphate. Reaction R01067 (KYH19_14435), as in step 8 of module M00004.
Step 8: D-Erythrose 4-phosphate + Glycerone phosphate => Sedoheptulose 1,7-bisphosphate. Sedoheptulose 1,7-bisphosphate <=> Glycerone phosphate + D-Erythrose 4-phosphate (R01829, EC 4.1.2.13). Catalysed by fructose-bisphosphate aldolase, class II: fbaA.
Step 9: From the product of step 7: D-Erythrose 4-phosphate + D-Fructose 6-phosphate <=> Sedoheptulose 7-phosphate + D-Glyceraldehyde 3-phosphate. Reaction R08575 (fsa), as in step 7 of module M00004.
Step 10: From the product of step 8: Sedoheptulose 1,7-bisphosphate => Sedoheptulose 7-phosphate. Reaction R01845.
Step 11: Sedoheptulose 7-phosphate + D-Glyceraldehyde 3-phosphate <=> D-Ribose 5-phosphate + D-Xylulose 5-phosphate. Reaction R01641 (KYH19_14435), as in step 6 of module M00004.
Step 12: D-Ribose 5-phosphate <=> D-Ribulose 5-phosphate. Reaction R01056 (rpiA, rpiB), as in step 5 of module M00004.
Step 13: From the product of step 11: D-Xylulose 5-phosphate <=> D-Ribulose 5-phosphate. Reaction R01529 (rpe), as in step 4 of module M00004.
Step 14: D-Ribulose 5-phosphate => D-Ribulose 1,5-bisphosphate. Reaction R01523.

## Further reactions
* Acetyl-CoA => Malonyl-CoA. ATP + Acetyl-CoA + HCO3- <=> ADP + Orthophosphate + Malonyl-CoA (R00742, EC 6.4.1.2). Catalysed by acetyl-CoA carboxylase, biotin carboxylase subunit: accC (KYH19_02120), accC (KYH19_23160); acetyl-CoA carboxylase carboxyl transferase subunit beta: accD (KYH19_12570); acetyl-CoA carboxylase biotin carboxyl carrier protein: accB (KYH19_23165).
* (S)-Methylmalonyl-CoA => (R)-Methylmalonyl-CoA. (R)-Methylmalonyl-CoA <=> (S)-Methylmalonyl-CoA (R02765, EC 5.1.99.1). Catalysed by methylmalonyl-CoA/ethylmalonyl-CoA epimerase: mce (KYH19_10625).
* (R)-Methylmalonyl-CoA <=> Succinyl-CoA (R00833, EC 5.4.99.2). Catalysed by methylmalonyl-CoA mutase, C-terminal domain: KYH19_21445.
* Succinate <=> Fumarate. Quinone + Succinate <=> Hydroquinone + Fumarate (R02164, EC 1.3.5.1). Catalysed by succinate dehydrogenase iron-sulfur subunit: KYH19_18570.
* Fumarate <=> (S)-Malate. (S)-Malate <=> Fumarate + H2O (R01082, EC 4.2.1.2). Catalysed by fumarate hydratase, class II: fumC (KYH19_05430), fumC (KYH19_17890).
* Crotonoyl-CoA <=> (S)-3-Hydroxybutanoyl-CoA. (S)-3-Hydroxybutanoyl-CoA <=> Crotonoyl-CoA + H2O (R03026, EC 4.2.1.150). Catalysed by short-chain-enoyl-CoA hydratase: KYH19_21450.
* (S)-3-Hydroxybutanoyl-CoA <=> Acetoacetyl-CoA. (S)-3-Hydroxybutanoyl-CoA + NAD+ <=> Acetoacetyl-CoA + NADH + H+ (R01975, EC 1.1.1.35). Catalysed by 3-hydroxyacyl-CoA dehydrogenase: KYH19_16825.
* Acetoacetyl-CoA <=> Acetyl-CoA. 2 Acetyl-CoA <=> CoA + Acetoacetyl-CoA (R00238, EC 2.3.1.9). Catalysed by acetyl-CoA C-acetyltransferase: KYH19_06090.
* Succinate <=> Succinyl-CoA. ATP + Succinate + CoA <=> ADP + Orthophosphate + Succinyl-CoA (R00405, EC 6.2.1.5). Catalysed by succinyl-CoA synthetase alpha subunit: sucD (KYH19_14815); succinyl-CoA synthetase beta subunit: sucC (KYH19_03940).
* (2S)-Ethylmalonyl-CoA <=> (2R)-Ethylmalonyl-CoA (R09979, EC 5.1.99.1). Catalysed by methylmalonyl-CoA/ethylmalonyl-CoA epimerase: mce.
* 2-Oxoglutarate <=> Isocitrate. Isocitrate + NADP+ <=> 2-Oxoglutarate + CO2 + NADPH + H+ (R00267, EC 1.1.1.42). Catalysed by isocitrate dehydrogenase: KYH19_02250.
* Acetyl phosphate <=> Acetyl-CoA. Acetyl-CoA + Orthophosphate <=> CoA + Acetyl phosphate (R00230, EC 2.3.1.8). Catalysed by phosphate acetyltransferase: pta (KYH19_10155).
* Acetate => Acetyl-CoA. ATP + Acetate + CoA <=> AMP + Diphosphate + Acetyl-CoA (R00235, EC 6.2.1.1). Catalysed by acetyl-CoA synthetase: acs (KYH19_15770).
* 5,10-Methylenetetrahydrofolate => 5-Methyltetrahydrofolate. 5-Methyltetrahydrofolate + NAD+ <=> 5,10-Methylenetetrahydrofolate + NADH + H+ (R07168, EC 1.5.1.54). Catalysed by methylenetetrahydrofolate reductase (NADH): metF (KYH19_18255).
* D-arabino-Hex-3-ulose 6-phosphate <=> D-Fructose 6-phosphate (R05339, EC 5.3.1.27). Catalysed by 6-phospho-3-hexuloisomerase: hxlB (KYH19_01315).
* Oxaloacetate => Phosphoenolpyruvate. ATP + Oxaloacetate <=> ADP + Phosphoenolpyruvate + CO2 (R00341, EC 4.1.1.49). Catalysed by phosphoenolpyruvate carboxykinase (ATP): pckA (KYH19_18210).
* 3-Phosphonooxypyruvate => O-Phospho-L-serine. O-Phospho-L-serine + 2-Oxoglutarate <=> 3-Phosphonooxypyruvate + L-Glutamate (R04173, EC 2.6.1.52). Catalysed by phosphoserine aminotransferase: serC (KYH19_09245).
* Pyruvate => Acetyl-CoA. Pyruvate + CoA + NAD+ <=> Acetyl-CoA + CO2 + NADH + H+ (R00209, EC 1.2.1.104). Catalysed by pyruvate dehydrogenase E1 component subunit alpha: pdhA (KYH19_21845); pyruvate dehydrogenase E1 component subunit beta: KYH19_22700; dihydrolipoyl dehydrogenase: lpdA.
* 2-Oxoglutarate => Succinyl-CoA. 2-Oxoglutarate + CoA + NAD+ <=> Succinyl-CoA + CO2 + NADH + H+ (R08549, EC 1.2.1.105). Catalysed by dihydrolipoyl dehydrogenase: lpdA.
* alpha-D-Glucose 6-phosphate <=> beta-D-Fructose 6-phosphate (R02740, EC 5.3.1.9). Catalysed by glucose-6-phosphate isomerase: pgi.
* L-Serine => Ammonia + Pyruvate. L-Serine <=> Pyruvate + Ammonia (R00220, EC 4.3.1.19). Catalysed by threonine dehydratase: ilvA (KYH19_15290).
* Links beta-D-Glucose and D-Glucono-1,5-lactone. beta-D-Glucose + NAD+ <=> D-Glucono-1,5-lactone + NADH + H+ (R01520, EC 1.1.1.47). Catalysed by glucose 1-dehydrogenase: KYH19_05750.
* Links beta-D-Glucose and D-Glucono-1,5-lactone. beta-D-Glucose + NADP+ <=> D-Glucono-1,5-lactone + NADPH + H+ (R01521, EC 1.1.1.47). Catalysed by glucose 1-dehydrogenase: KYH19_05750.

## Modules complete in this genome
* Formaldehyde assimilation, ribulose monophosphate pathway (M00345)
* Citrate cycle, first carbon oxidation, oxaloacetate => 2-oxoglutarate (M00010)
* Citrate cycle, second carbon oxidation, 2-oxoglutarate => oxaloacetate (M00011)
* Glycolysis, core module involving three-carbon compounds (M00002)
* Pentose phosphate pathway (Pentose phosphate cycle) (M00004)
* Pentose phosphate pathway, oxidative phase, glucose-6P => ribulose-5P (M00006)
* Glycolysis (Embden-Meyerhof pathway), glucose => pyruvate (M00001)
* Pentose phosphate pathway, non-oxidative phase, fructose-6P => ribose-5P (M00007)
* Glycine cleavage system (M00621)
* Phosphate acetyltransferase-acetate kinase pathway, acetyl-CoA => acetate (M00579)
* Pentose phosphate pathway, archaea, fructose-6P => ribose-5P (M00580)
